UTI89 (PaulineGHG/aucomana): guanosine nucleotides degradation I
Organism: an organism or community that the file does not name
3 reactions and 14 genes.

reaction | equation | compartment | EC | gene rule | PMID
RXN-7609: UDP-sugar hydrolase (5'-nucleotidase) | GMP + H2O → phosphate + guanosine | cytosol | - | (UTI89_C2573) or (UTI89_C5083) or (UTI89_C0508) or (UTI89_C4530 and UTI89_C4527 and UTI89_C4528) or (UTI89_C3115) or (UTI89_C0669) | -
RXN0-363: hypothetical protein YeiK | H2O + xanthosine → D-ribofuranose + xanthine | cytosol | - | (UTI89_C0032) or (UTI89_C2436) | -
RXN0-901: xanthine dehydrogenase iron-sulfur binding subunit | xanthine + H2O + NAD+ ⇌ urate + NADH + H+ | cytosol | - | (UTI89_C3251) or (UTI89_C3253) or (UTI89_C3252) or (UTI89_C3260) | -